Glycerolipid metabolism - Streptomyces sp. VN1
KEGG pathway strv00561
Organism: Streptomyces sp. VN1 (Prokaryotes > Bacteria > Actinomycetota > Streptomyces)
Genes are placed on KEGG's reference pathway by orthology. The organism may not use every step.
Only part of this genome's gene assignments is listed here.
Class: Metabolism > Lipid metabolism

[Reactions]
  Glycerol => sn-Glycerol 3-phosphate. ATP + Glycerol <=> ADP + sn-Glycerol 3-phosphate (R00847, EC 2.7.1.30). Catalysed by glycerol kinase: glpK (EZV63_06525), glpK (EZV63_35225).
  Glycerone => Glycerone phosphate. Phosphoenolpyruvate + Glycerone <=> Pyruvate + Glycerone phosphate (R01012, EC 2.7.1.121). Catalysed by phosphoenolpyruvate---glycerone phosphotransferase subunit DhaK: dhaK (EZV63_03200); phosphoenolpyruvate---glycerone phosphotransferase subunit DhaL: dhaL (EZV63_03205).
  Glycerol <=> D-Glyceraldehyde. Glycerol + NADP+ <=> D-Glyceraldehyde + NADPH + H+ (R01041, EC 1.1.1.2). Catalysed by alcohol dehydrogenase (NADP+): EZV63_15375, EZV63_23020.
